One subsystem of AGORA2 Escherichia coli 99 0672, a genome-scale metabolic model of Escherichia coli 99 0672, version 2.01: 9 reactions and 15 genes.

1. 3, 4-Dihydroxyphenylethyleneglycol:NAD+ Oxidoreductase, EC 1.1.1.1
   3,4-Dihydroxymandelaldehyde + H+ + NADH ⇌ 3,4-Dihydroxyphenylethyleneglycol + NAD+  (cytosol)
   Genes: BD83_RS01005 or BD83_RS15960 or BD83_RS17310 or BD83_RS23400 or BD83_RS04785

2. Gentisate:oxygen 1,2-oxidoreductase (decyclizing)
   2,5-dihydroxybenzoate + O2 ⇌ H+ + Maleylpyruvate  (cytosol)
   Genes: BD83_RS11675 or WP_000131688.1

3. 3-Maleylpyruvate cis-trans-isomerase
   Maleylpyruvate ⇌ 3-Fumarylpyruvate  (cytosol)
   Genes: WP_000861334.1

4. Arogenate dehydrogenase (NAD+), EC 1.3.1.43
   L-Arogenate + NAD+ ⇌ CO2 + NADH + L-tyrosine  (cytosol)
   Genes: 1005421.3.3338_10_23.peg

5. 2-iminoacetate synthase
   S-Adenosyl-L-methionine + NADPH + L-tyrosine ⇌ 5-Deoxyadenosine + H+ + Iminoglycine + L-methionine + NADP+ + p-Cresol  (cytosol)
   Genes: 1005421.3.4898.peg

6. Tyrosine Transaminase, EC 2.6.1.1, 2.6.1.5, 2.6.1.57, 2.6.1.9
   2-Oxoglutarate + L-tyrosine ⇌ 3-(4-hydroxyphenyl)pyruvate + L-glutamate  (cytosol)
   Genes: 1005421.3.1072_16_21.peg or 1005421.3.1072_16_21.peg or 1005421.3.2629_20.peg or 1005421.3.4985_16.peg

7. 4-Hydroxyphenylpyruvate:oxygen oxidoreductase (decarboxylating)
   2 3-(4-hydroxyphenyl)pyruvate + O2 → 2 4-hydroxyphenylacetate + 2 CO2  (cytosol)
   Genes: WP_000815358.1

8. prephenate dehydrogenase, EC 1.3.1.12
   NAD+ + Prephenate → 3-(4-hydroxyphenyl)pyruvate + CO2 + NADH  (cytosol)
   Genes: 1005421.3.3338_10_23.peg

9. PrephenateNADP+ oxidoreductase(decarboxylating), EC 1.3.1.13
   NADP+ + Prephenate → 3-(4-hydroxyphenyl)pyruvate + CO2 + NADPH  (cytosol)
   Genes: BD83_RS09545

Subsystem: Tyrosine metabolism